One subsystem of GCF_964239715.1 (pascalaldo/bigg_models_data), a genome-scale metabolic model of an organism or community that the file does not name: 43 reactions and 14 genes.
The model file names no subsystems; reactions are grouped by the subsystem or pathway that their identifiers have in BiGG, VMH, KEGG or MetaCyc, so a group may be only a fragment of its pathway.

1. Adenylate kinase (Inorganic triphosphate), EC 2.7.4.3
   AMP + Inorganic triphosphate <=> ADP + Diphosphate  (cytosol)
   Genes: CLOINNGCF_964239715_19995
   MetaNetX MNXR95451

2. Adenylate kinase (Inorganic triphosphate)
   AMP + Inorganic triphosphate <=> ADP + Diphosphate  (cytosol)
   Genes: CLOINNGCF_964239715_19995

3. NCAIR synthetase and NCAIR mutase
   5-amino-1-(5-phospho-D-ribosyl)imidazole + ATP + Bicarbonate => 5-amino-1-(5-phospho-D-ribosyl)imidazole-4-carboxylate + ADP + H+ + Phosphate  (cytosol)
   Genes: CLOINNGCF_964239715_20465

4. DTTP cytidine 5'-phosphotransferase
   Cytidine + DTTP <=> CMP + DTDP + H+  (cytosol)
   Genes: CLOINNGCF_964239715_11575

5. NAD kinase dTTP
   DTTP + NAD+ <=> DTDP + NADP+ + H+  (cytosol)
   Genes: CLOINNGCF_964239715_18590

6. CMP deaminase, EC 3.5.4.12
   CMP + H2O + H+ => Ammonium + UMP  (cytosol)
   Genes: CLOINNGCF_964239715_00955
   MetaNetX MNXR96803

7. CTP synthase  NH3, EC 6.3.4.2
   ATP + Ammonium + UTP => ADP + CTP + 2 H+ + Phosphate  (cytosol)
   Genes: CLOINNGCF_964239715_06050
   Rhea 16597, 16598; KEGG R00571; MetaNetX MNXR96944

8. Cytidine kinase (ATP)
   ATP + Cytidine => ADP + CMP + H+  (cytosol)
   Genes: CLOINNGCF_964239715_11575

9. Cytidine kinase (GTP)
   Cytidine + GTP => CMP + GDP + H+  (cytosol)
   Genes: CLOINNGCF_964239715_11575

10. Cytidylate kinase (dCMP,dGTP)
   Cytidine + DGTP <=> CMP + DGDP + H+  (cytosol)
   Genes: CLOINNGCF_964239715_11575

11. DATP cytidine 5'-phosphotransferase
   Cytidine + DATP => CMP + DADP + H+  (cytosol)
   Genes: CLOINNGCF_964239715_11575

12. DATP uridine 5'-phosphotransferase
   DATP + Uridine => DADP + UMP + H+  (cytosol)
   Genes: CLOINNGCF_964239715_11575

13. DCTP cytidine 5'-phosphotransferase
   Cytidine + DCTP => CMP + DCDP + H+  (cytosol)
   Genes: CLOINNGCF_964239715_11575

14. DGTP uridine 5'-phosphotransferase
   DGTP + Uridine => DGDP + UMP + H+  (cytosol)
   Genes: CLOINNGCF_964239715_11575

15. Dihydoorotic acid dehydrogenase NAD
   (S)-Dihydroorotate + NAD+ => H+ + NADH + Orotate  (cytosol)
   Genes: CLOINNGCF_964239715_10005 and CLOINNGCF_964239715_10010

16. Deoxyribokinase
   ATP + Deoxyribose => 2-Deoxy-D-ribose 5-phosphate + ADP + H+  (cytosol)
   Genes: CLOINNGCF_964239715_16525

17. DTTP uridine 5'-phosphotransferase
   DTTP + Uridine => DTDP + UMP + H+  (cytosol)
   Genes: CLOINNGCF_964239715_11575

18. DUTP cytidine 5'-phosphotransferase
   Cytidine + DUTP => CMP + DUDP + H+  (cytosol)
   Genes: CLOINNGCF_964239715_11575

19. Deoxyuridine phosphorylase
   Deoxyuridine + Phosphate <=> 2-Deoxy-D-ribose 1-phosphate + Uracil  (cytosol)
   Genes: CLOINNGCF_964239715_06395 or CLOINNGCF_964239715_11070

20. Purine-nucleoside phosphorylase (Deoxyadenosine)
   Deoxyadenosine + Phosphate <=> 2-Deoxy-D-ribose 1-phosphate + Adenine  (cytosol)
   Genes: CLOINNGCF_964239715_11070

21. Purine-nucleoside phosphorylase (Deoxyguanosine)
   Deoxyguanosine + Phosphate <=> 2-Deoxy-D-ribose 1-phosphate + Guanine  (cytosol)
   Genes: CLOINNGCF_964239715_11070

22. Purine-nucleoside phosphorylase (Deoxyinosine)
   Deoxyinosine + Phosphate <=> 2-Deoxy-D-ribose 1-phosphate + Hypoxanthine  (cytosol)
   Genes: CLOINNGCF_964239715_11070

23. Purine-nucleoside phosphorylase (Inosine)
   Inosine + Phosphate <=> Hypoxanthine + Alpha-D-Ribose 1-phosphate  (cytosol)
   Genes: CLOINNGCF_964239715_11070

24. Purine-nucleoside phosphorylase (Adenosine)
   Adenosine + Phosphate <=> Adenine + Alpha-D-Ribose 1-phosphate  (cytosol)
   Genes: CLOINNGCF_964239715_11070

25. Purine-nucleoside phosphorylase (Xanthosine)
   Phosphate + Xanthosine <=> Alpha-D-Ribose 1-phosphate + Xanthine  (cytosol)
   Genes: CLOINNGCF_964239715_11070

26. Pyrimidine-nucleoside phosphorylase (cytosine)
   Cytidine + Phosphate <=> Cytosine + Alpha-D-Ribose 1-phosphate  (cytosol)
   Genes: CLOINNGCF_964239715_06395

27. DUTP uridine 5'-phosphotransferase
   DUTP + Uridine => DUDP + UMP + H+  (cytosol)
   Genes: CLOINNGCF_964239715_11575

28. 5-Methylcytosine aminohydrolase, EC 3.5.4.1
   5-Methylcytosine + H2O + H+ => Ammonium + Thymine  (cytosol)
   Genes: CLOINNGCF_964239715_21085
   Rhea 30759, 30760; KEGG R01411; MetaNetX MNXR101425

29. Nucleoside triphosphate pyrophosphorylase (ditp)
   DITP(4-) + H2O => DIMP C10H12N4O7P + Diphosphate + H+  (cytosol)
   Genes: CLOINNGCF_964239715_18325

30. Nucleoside triphosphate pyrophosphorylase (xtp)
   H2O + XTP => Diphosphate + Xanthosine 5'-phosphate + H+  (cytosol)
   Genes: CLOINNGCF_964239715_18325

31. Nucleoside triphosphate pyrophosphorylase (dgtp)
   DGTP + H2O => DGMP + Diphosphate + H+  (cytosol)
   Genes: CLOINNGCF_964239715_18325

32. Nucleoside triphosphate pyrophosphorylase (gtp)
   GTP + H2O => GMP + Diphosphate + H+  (cytosol)
   Genes: CLOINNGCF_964239715_18325

33. Nucleoside triphosphate pyrophosphorylase (utp)
   H2O + UTP => Diphosphate + UMP + H+  (cytosol)
   Genes: CLOINNGCF_964239715_18325

34. Nucleoside triphosphate pyrophosphorylase (itp)
   H2O + ITP => IMP + Diphosphate + H+  (cytosol)
   Genes: CLOINNGCF_964239715_18325

35. Purine-nucleoside phosphorylase (Guanosine)
   Guanosine + Phosphate => Guanine + Alpha-D-Ribose 1-phosphate  (cytosol)
   Genes: CLOINNGCF_964239715_11070

36. Pyrimidine-nucleoside phosphorylase (uracil)
   Phosphate + Uridine => Alpha-D-Ribose 1-phosphate + Uracil  (cytosol)
   Genes: CLOINNGCF_964239715_06395

37. UTP cytidine 5'-phosphotransferase
   Cytidine + UTP => CMP + UDP + H+  (cytosol)
   Genes: CLOINNGCF_964239715_11575

38. DCTP uridine 5'-phosphotransferase
   DCTP + Uridine => DCDP + UMP + H+  (cytosol)
   Genes: CLOINNGCF_964239715_11575

39. UTP uridine 5'-phosphotransferase
   Uridine + UTP => UDP + UMP + H+  (cytosol)
   Genes: CLOINNGCF_964239715_11575

40. Uridine kinase (ATP:Uridine)
   ATP + Uridine => ADP + UMP + H+  (cytosol)
   Genes: CLOINNGCF_964239715_11575

41. Uridine kinase (GTP:Uridine)
   GTP + Uridine => GDP + UMP + H+  (cytosol)
   Genes: CLOINNGCF_964239715_11575

42. Uridine kinase (ITP:Uridine)
   ITP + Uridine => IDP + UMP + H+  (cytosol)
   Genes: CLOINNGCF_964239715_11575

43. ITP cytidine 5'-phosphotransferase
   Cytidine + ITP => CMP + IDP + H+  (cytosol)
   Genes: CLOINNGCF_964239715_05960

Subsystem: Nucleotide Metabolism